Path2Models BMID000000140350: Reactions with no subsystem
Organism: Clavibacter michiganensis subsp. michiganensis (strain NCPPB 382)
17 reactions and 30 genes.

reaction | equation | compartment | EC | gene rule | PMID
MNXR56677_i: succinate:acceptor oxidoreductase | AH2 + fumarate(2-) <=> succinate(2-) + an oxidized electron acceptor | intracellular | 1.3.99.1 | CMM_0969 or CMM_0970 or CMM_0971 or CMM_0972 | -
MNXR15065_i: R02508 | H(+) + succinate(2-) + cystathionine <=> L-cysteine zwitterion + O-succinyl-L-homoserinate(1-) | intracellular | 2.5.1.48 | CMM_0873 | -
MNXR15807_i: O3-acetyl-L-serine:thiosulfate 2-amino-2-carboxyethyltransferase (reducing, L-cysteine-forming) | H(+) + thioredoxin + trioxidosulfanidosulfate(1-) + O-acetyl-L-serine zwitterion <=> thioredoxin disulfide + acetate + L-cysteine zwitterion + HSO(3)(-) | intracellular | 2.5.1.47, 2.5.1.49, 4.2.99.8 | CMM_0653 or CMM_0185 or CMM_1336 or CMM_2400 | -
MNXR1171_i: citrate oxaloacetate-lyase (forming acetate from the pro-S carboxymethyl group of citrate) | citrate <=> acetate + oxaloacetate | intracellular | 4.1.3.6 | CMM_2171 | -
MNXR4427_i: methanol:hydrogen-peroxide oxidoreductase | 2 H2O + formaldehyde <=> methanol + hydrogen peroxide | intracellular | 1.11.1.21, 1.11.1.6, 1.11.1.7 | CMM_0737 | -
MNXR14767_i: Cystathionine L-homocysteine-lyase (deaminating) | H2O + cystathionine <=> homocysteine zwitterion + NH4(+) + pyruvate | intracellular | 4.4.1.8 | CMM_0183 | -
MNXR56370_i: 2-Acetolactate pyruvate-lyase (carboxylating) | pyruvate + 2-Hydroxyethyl-ThPP <=> H(+) + 2-acetyllactate + Thiamine diphosphate | intracellular | 2.2.1.6 | CMM_0682 or CMM_1094 or CMM_1095 | -
MNXR4132_i: pyruvate:NAD+ 2-oxidoreductase (CoA-acetylating) | CoA + pyruvate + NAD(+) <=> NADH(2-) + CO(2) + acetyl-CoA(4-) | intracellular | 1.2.1.-, 1.2.1.51, 1.2.4.1, 1.8.1.4, 2.3.1.12 | CMM_0990 or CMM_1132 or CMM_1621 or CMM_1642 or CMM_2942 or CMM_2943 or CMM_2944 | -
MNXR48676_i: Acetyl-CoA:carbon-dioxide ligase (ADP-forming) | acetyl-CoA(4-) + Carboxybiotin-carboxyl-carrier protein <=> malonyl-CoA(5-) + Holo-[carboxylase] | intracellular | 6.4.1.2 | CMM_0991 | -
MNXR48675_i: biotin-carboxyl-carrier-protein:carbon-dioxide ligase (ADP-forming) | ATP + bicarbonate + Holo-[carboxylase] <=> Carboxybiotin-carboxyl-carrier protein + ADP + phosphate | intracellular | 6.3.4.14 | CMM_0991 | -
MNXR595_i: 2-Oxoglutarate dehydrogenase complex | CoA + 2-oxoglutarate + NAD(+) <=> NADH(2-) + CO(2) + succinyl-CoA(5-) | intracellular | 1.2.1.52, 1.2.4.2, 1.8.1.4, 2.3.1.61 | CMM_0990 or CMM_1132 or CMM_1322 or CMM_1641 or CMM_1642 | -
MNXR48458_i: 2-oxoglutarate:[dihydrolipoyllysine-residue succinyltransferase]-lipoyllysine 2-oxidoreductase (decarboxylating, acceptor-succinylating) | 2 H(+) + 2-oxoglutarate + Enzyme N6-(lipoyl)lysine <=> CO(2) + [Dihydrolipoyllysine-residue succinyltransferase] S-succinyldihydrolipoyllysine | intracellular | 1.2.4.2 | CMM_0990 or CMM_1132 or CMM_1322 or CMM_1641 or CMM_1642 | -
MNXR5662_i: RXN-13158.c | NAD(+) + (2R,3S)-3-isopropylmalate(2-) <=> NADH(2-) + CO(2) + 4-methyl-2-oxopentanoate | intracellular | 1.1.1.85 | CMM_1104 | -
MNXR2968_i: L-Histidinol:NAD+ oxidoreductase | 3 H(+) + 2 NADH(2-) + L-histidine zwitterion <=> L-histidinol(1+) + H2O + 2 NAD(+) | intracellular | 1.1.1.23 | CMM_1848 | -
MNXR30608_i: citrate hydroxymutase | isocitrate(3-) <=> citrate | intracellular | 4.2.1.3 | CMM_1659 | -
MNXR6217_i: 3-isopropylmalate dehydratase | (2S)-2-isopropylmalate(2-) <=> (2R,3S)-3-isopropylmalate(2-) | intracellular | 4.2.1.33 | CMM_1341 or CMM_1342 | -
BIOMASS_REACTION | glycine + L-tyrosine zwitterion + L-aspartate(1-) + L-lysinium(1+) + L-threonine zwitterion + L-isoleucine zwitterion + L-leucine zwitterion + L-valine zwitterion + L-argininium(1+) + L-asparagine zwitterion + glutamate(1-) + L-glutamine zwitterion + L-proline + L-histidine zwitterion + L-alanine zwitterion + L-serine + L-cysteine zwitterion + L-methionine zwitterion + L-phenylalanine + L-tryptophan zwitterion + AMP + GMP(3-) + CMP + UMP(2-) + dAMP + dGMP(2-) + dCMP(2-) + dTMP + glycogen + ATP => ADP + phosphate + biomass | biomass | - | - | -

Genes: CMM_0969, CMM_0970, CMM_0971, CMM_0972, CMM_0991, CMM_0653, CMM_0185, CMM_1336, CMM_2400, CMM_0682, CMM_1094, CMM_1095, CMM_0737, CMM_0873, CMM_0183, CMM_1659, CMM_0990, CMM_1132, CMM_1621, CMM_1642, CMM_2942, CMM_2943, CMM_2944, CMM_1322, CMM_1641, CMM_2171, CMM_1104, CMM_1341, CMM_1342, CMM_1848